Cardiolipin Biosynthesis CL(16:0/18:1(9Z)/18:1(9Z)/18:1(9Z)) (SMP0092703, PW093724)

Organism: Rattus norvegicus
Category: Metabolic

Summary:
Cardiolipin (CL) is an important component of the inner mitochondrial membrane where it constitutes about 20% of the total lipid composition. It is essential for the optimal function of numerous enzymes that are involved in mitochondrial energy metabolism (Wikipedia). Cardiolipin biosynthesis occurs mainly in the mitochondria, but there also exists an alternative synthesis route for CDP-diacylglycerol that takes place in the endoplasmic reticulum. This second route may supplement this pathway. All membrane-localized enzymes are coloured dark green in the image. First, dihydroxyacetone phosphate (or glycerone phosphate) from glycolysis is used by the cytosolic enzyme glycerol-3-phosphate dehydrogenase [NAD(+)] to synthesize sn-glycerol 3-phosphate. Second, the mitochondrial outer membrane enzyme glycerol-3-phosphate acyltransferase esterifies an acyl-group to the sn-1 position of sn-glycerol 3-phosphate to form 1-acyl-sn-glycerol 3-phosphate (lysophosphatidic acid or LPA). Third, the enzyme 1-acyl-sn-glycerol-3-phosphate acyltransferase converts LPA into phosphatidic acid (PA or 1,2-diacyl-sn-glycerol 3-phosphate) by esterifying an acyl-group to the sn-2 position of the glycerol backbone. PA is then transferred to the inner mitochondrial membrane to continue cardiolipin synthesis. Fourth, magnesium-dependent phosphatidate cytidylyltransferase catalyzes the conversion of PA into CDP-diacylglycerol. Fifth, CDP-diacylglycerol--glycerol-3-phosphate 3-phosphatidyltransferase synthesizes phosphatidylglycerophosphate (PGP). Sixth, phosphatidylglycerophosphatase and protein-tyrosine phosphatase dephosphorylates PGP to form phosphatidylglycerol (PG). Last, cardiolipin synthase catalyzes the synthesis of cardiolipin by transferring a phosphatidyl group from a second CDP-diacylglycerol to PG. It requires a divalent metal cation cofactor.

Proteins:
Phosphatidate cytidylyltransferase (Cds2, G3V8W2); Phosphatidylglycerophosphatase and protein-tyrosine phosphatase 1 (Ptpmt1, G3V7B6); CDP-diacylglycerol--glycerol-3-phosphate 3-phosphatidyltransferase (Pgs1, D4A5W8); Cardiolipin synthase (CMP-forming) (Crls1, Q5U2V5); Glycerol-3-phosphate dehydrogenase [NAD(+)] (Gpd1l, D3ZAP9); Glycerol-3-phosphate acyltransferase 2, mitochondrial (Gpat2, D3ZI76); 1-acylglycerol-3-phosphate O-acyltransferase 1

Metabolites:
CDP-DG(16:0/18:1(9Z)); CDP-DG(18:1(9Z)/18:1(9Z)); CL(16:0/18:1(9Z)/18:1(9Z)/18:1(9Z)); Coenzyme A; Cytidine monophosphate; Cytidine triphosphate; Dihydroxyacetone phosphate; Glycerol 3-phosphate; Hydrogen Ion; LPA(16:0/0:0); NAD; NADH; Oleoyl-CoA; PA(16:0/18:1(9Z)); PG(16:0/18:1(9Z)); PGP(16:0/18:1(9Z)); Palmityl-CoA; Phosphate; Pyrophosphate; Water

Steps:
1. NADH + Dihydroxyacetone phosphate + Hydrogen Ion => NAD + Glycerol 3-phosphate; enzyme: Glycerol-3-phosphate dehydrogenase [NAD(+)], cytoplasmic (Gpd1l)
2. Palmityl-CoA + Glycerol 3-phosphate => Coenzyme A + LPA(16:0/0:0); enzyme: Glycerol-3-phosphate acyltransferase 2, mitochondrial (Gpat2)
3. Oleoyl-CoA + LPA(16:0/0:0) => Coenzyme A + PA(16:0/18:1(9Z)); enzyme: 1-acylglycerol-3-phosphate O-acyltransferase 1
4. Transport: PA(16:0/18:1(9Z)) [Mitochondrial Outer Membrane] => PA(16:0/18:1(9Z)) [Mitochondrial Inner Membrane]
5. PA(16:0/18:1(9Z)) + Cytidine triphosphate => CDP-DG(16:0/18:1(9Z)) + Pyrophosphate; enzyme: Phosphatidate cytidylyltransferase (Cds2); EC 2.7.7.41
6. CDP-DG(16:0/18:1(9Z)) + Glycerol 3-phosphate => Cytidine monophosphate + PGP(16:0/18:1(9Z)); enzyme: CDP-diacylglycerol--glycerol-3-phosphate 3-phosphatidyltransferase (Pgs1); EC 2.7.8.5
7. Water + PGP(16:0/18:1(9Z)) => PG(16:0/18:1(9Z)) + Phosphate; enzyme: Phosphatidylglycerophosphatase and protein-tyrosine phosphatase 1 (Ptpmt1)
8. CDP-DG(18:1(9Z)/18:1(9Z)) + PG(16:0/18:1(9Z)) => Cytidine monophosphate + CL(16:0/18:1(9Z)/18:1(9Z)/18:1(9Z)); enzyme: Cardiolipin synthase (CMP-forming) (Crls1)

Linked pathways:
Glycolysis via Dihydroxyacetone phosphate